One subsystem of AGORA2 Escherichia coli DEC12E, a genome-scale metabolic model of Escherichia coli DEC12E, version 2.01: 8 reactions and 11 genes.

1. 2-Dehydro-3-deoxy-L-arabinonate hydro-lyase, EC 4.2.1.43
   2-Dehydro-3-deoxy-L-pentonate → 2,5-Dioxopentanoate + H2O  (cytosol)
   Genes: BE06_RS12290 or WP_001044795.1

2. L-ascorbate 6-phosphate lactonase, EC 3.1.1.-
   L-ascorbate-6-phosphate + H2O → 3-keto-L-gulonate-6-phosphate + H+  (cytosol)
   Genes: BE06_RS25185

3. galactarate dehydratase, EC 4.2.1.42
   D-Galactarate → 5-Dehydro-4-deoxy-D-glucarate + H2O  (cytosol)
   Genes: BE06_RS18980 or (WP_001226588.1 or BE06_RS22535)

4. 5-dehydro-4-deoxyglucarate aldolase, EC 4.1.2.20
   5-Dehydro-4-deoxy-D-glucarate → 2-Hydroxy-3-oxopropanoate + Pyruvate  (cytosol)
   Genes: BE06_RS18965

5. 2-dehydro-3-deoxyglucarate aldolase (EC 4.1.2.20)
   2-Hydroxy-3-oxopropanoate + Pyruvate ⇌ 2-Dehydro-3-deoxy-D-glucarate  (cytosol)
   Genes: BE06_RS18965

6. glucarate dehydratase, EC 4.2.1.40
   D-glucarate(2-) → 5-Dehydro-4-deoxy-D-glucarate + H2O  (cytosol)
   Genes: WP_000098237.1 or BE06_RS16695 or WP_000211758.1

7. D-glucarate hydro-lyase, EC 4.2.1.40
   D-glucarate(2-) → 2-Dehydro-3-deoxy-D-glucarate + H2O  (cytosol)
   Genes: WP_000098237.1 or WP_000211758.1 or BE06_RS16695

8. L-Gulono-1,4-lactone lactonohydrolase
   L-gulono-1,4-lactone + H2O ⇌ L-gulonate + H+  (cytosol)
   Genes: WP_000635545.1

Genes: BE06_RS12290, WP_001044795.1, BE06_RS18965, BE06_RS25185, BE06_RS18980, WP_001226588.1, BE06_RS22535, WP_000098237.1, BE06_RS16695, WP_000211758.1, WP_000635545.1

Subsystem: Ascorbate and aldarate metabolism